iEC55989_1330 (pascalaldo/bigg_models_data): Lysine metabolism
Organism: an organism or community that the file does not name
3 reactions and 3 genes.
The model file names no subsystems; reactions are grouped by the subsystem or pathway that their identifiers have in BiGG, VMH, KEGG or MetaCyc, so a group may be only a fragment of its pathway.

reaction | equation | compartment | EC | gene rule | PMID
Piperideine dehydrogenase | 2 H2O + NAD+ + Piperideine -> 5-Aminopentanoate + H+ + NADH | cytosol | 1.5.1 | EC55989_3543 | -
glutarate-semialdehyde:NAD+ oxidoreductase | H2O + NAD+ + 5-Oxopentanoate <-> Glutarate + 2 H+ + NADH | cytosol | 1.2.1.20 | EC55989_2929 | -
glutaryl-CoA synthetase | ATP + CoA + Glutarate -> ADP + Glutaryl-CoA + Phosphate | cytosol | 6.2.1.6 | EC55989_0712 | -

Genes: EC55989_3543, EC55989_2929, EC55989_0712